One subsystem of GCA_009680455.1 (dienerlab/2026_strain_course), a genome-scale metabolic model of an organism or community that the file does not name: 4 reactions and 2 genes.

1. 1,2-Ethanediol:NAD+ oxidoreductase, EC 1.1.1.77
   NAD + 1,2-Ethanediol ⇌ H+ + NADH + Glycolaldehyde  (cytosol)
   Genes: WKRD01000002_1_371 or WKRD01000004_1_43

2. Propane-1,2-diol:NAD+ oxidoreductase, EC 1.1.1.77
   NAD + 1,2-Propanediol ⇌ H+ + NADH + L-Lactaldehyde  (cytosol)
   Genes: WKRD01000002_1_371 or WKRD01000004_1_43

3. (S)-Propane-1,2-diol:NAD+ oxidoreductase, EC 1.1.1.77
   NAD + (2S)-propane-1,2-diol ⇌ H+ + NADH + L-Lactaldehyde  (cytosol)
   Genes: WKRD01000002_1_371 or WKRD01000004_1_43

4. (R)-Propane-1,2-diol:NAD+ oxidoreductase, EC 1.1.1.77
   NAD + (R)-1,2-Propanediol ⇌ H+ + NADH + D-Lactaldehyde  (cytosol)
   Genes: WKRD01000002_1_371 or WKRD01000004_1_43

Subsystem: L-lactaldehyde degradation (anaerobic)